salu_target_model_sco (kaist-sbml/gem): Cofactor and Prosthetic Group Biosynthesis (part 1 of 2)
Organism: an organism or community that the file does not name
200 reactions and 198 genes.

- L-Glutamine + chorismate → L-Glutamate + 4-amino-4-deoxychorismate in the cytoplasm. 4-amino-4-deoxychorismate synthase (EC 2.6.1.85), encoded by DC74_4189.
- 4-amino-4-deoxychorismate → 4-Aminobenzoate + Pyruvate + H+ in the cytoplasm. 4-aminobenzoate synthase (EC 4.1.3.38), no gene assigned.
- 6-hydroxymethyl-dihydropterin pyrophosphate + 4-Aminobenzoate → Dihydropteroate + Diphosphate in the cytoplasm. dihydropteroate synthase (EC 2.5.1.15), encoded by DC74_4568.
- Dihydropteroate + ATP + L-Glutamate → H+ + ADP + 7,8-Dihydrofolate + Phosphate in the cytoplasm. dihydrofolate synthase (EC 6.3.2.12, 6.3.2.17), encoded by DC74_3134.
- H+ + NADPH + 7,8-Dihydrofolate ⇌ 5,6,7,8-Tetrahydrofolate + NADP+ in the cytoplasm. dihydrofolate reductase (EC 1.5.1.3), no gene assigned.
- H+ + Pyruvate + Glyceraldehyde 3-phosphate → 1-deoxy-D-xylulose 5-phosphate + CO2 in the cytoplasm. 1-deoxy-D-xylulose 5-phosphate synthase (EC 2.2.1.7), encoded by DC74_6059.
- H+ + NADPH + 1-deoxy-D-xylulose 5-phosphate → 2-C-methyl-D-erythritol 4-phosphate + NADP+ in the cytoplasm. 1-deoxy-D-xylulose reductoisomerase (EC 1.1.1.267), encoded by DC74_5780.
- CTP + 2-C-methyl-D-erythritol 4-phosphate + H+ → Diphosphate + 4-(cytidine 5'-diphospho)-2-C-methyl-D-erythritol in the cytoplasm. 2-C-methyl-D-erythritol 4-phosphate cytidylyltransferase (EC 2.7.7.60), encoded by DC74_4740.
- 4-(cytidine 5'-diphospho)-2-C-methyl-D-erythritol + ATP → H+ + ADP + 2-phospho-4-(cytidine 5'-diphospho)-2-C-methyl-D-erythritol in the cytoplasm. 4-(cytidine 5'-diphospho)-2-C-methyl-D-erythritol kinase (EC 2.7.1.148), encoded by DC74_3591.
- 2-phospho-4-(cytidine 5'-diphospho)-2-C-methyl-D-erythritol → CMP + 2-C-methyl-D-erythritol 2,4-cyclodiphosphate in the cytoplasm. 2-C-methyl-D-erythritol 2,4-cyclodiphosphate synthase (EC 4.6.1.12), encoded by DC74_4741.
- 2-C-methyl-D-erythritol 2,4-cyclodiphosphate + NADH → 1-hydroxy-2-methyl-2-(E)-butenyl 4-diphosphate + H2O + NAD+ in the cytoplasm. 2C-methyl-D-erythritol 2,4 cyclodiphosphate dehydratase, encoded by DC74_5782.
- H+ + 1-hydroxy-2-methyl-2-(E)-butenyl 4-diphosphate + NADH → H2O + NAD+ + Dimethylallyl diphosphate in the cytoplasm. 1-hydroxy-2-methyl-2-(E)-butenyl 4-diphosphate reductase (dmpp) (EC 1.17.1.2), encoded by DC74_5224.
- Dimethylallyl diphosphate + Isopentenyl diphosphate → Diphosphate + Geranyl diphosphate in the cytoplasm. dimethylallyltranstransferase (EC 2.5.1.1), encoded by SCO0185 or SCO0565 or DC74_6781.
- Geranyl diphosphate + Isopentenyl diphosphate → Diphosphate + Farnesyl diphosphate in the cytoplasm. geranyltranstransferase (EC 2.5.1.10), encoded by SCO0185 or SCO0565 or DC74_6781.
- Farnesyl diphosphate + Isopentenyl diphosphate → Geranylgeranyl diphosphate + Diphosphate in the cytoplasm. farnesyltranstransferase (EC 2.5.1.29), encoded by SCO0185 or SCO0565 or DC74_6781.
- Geranylgeranyl diphosphate + Isopentenyl diphosphate → all-trans-Pentaprenyl diphosphate + Diphosphate in the cytoplasm. geranylgeranyltranstransferase (EC 2.5.1.81), encoded by DC74_6781 or DC74_3871.
- Isopentenyl diphosphate + all-trans-Pentaprenyl diphosphate → all-trans-Hexaprenyl diphosphate + Diphosphate in the cytoplasm. trans-pentaprenyltranstransferase, encoded by DC74_6781 or DC74_3871.
- all-trans-Hexaprenyl diphosphate + Isopentenyl diphosphate → Diphosphate + all-trans-Heptaprenyl diphosphate in the cytoplasm. trans-hexaprenyltranstransferase (EC 2.5.1.-), encoded by DC74_6781 or DC74_3871.
- Isopentenyl diphosphate + all-trans-Heptaprenyl diphosphate → Diphosphate + all-trans-Octaprenyl diphosphate in the cytoplasm. trans-hexaprenyltranstransferase, encoded by DC74_6781 or DC74_3871.
- Isopentenyl diphosphate + all-trans-Octaprenyl diphosphate → Diphosphate + all-trans-Nonaprenyl diphosphate in the cytoplasm. trans-octaprenyltranstransferase, encoded by DC74_6781 or DC74_3871.
- 1,4-Dihydroxy-2-naphthoate + H+ + all-trans-Nonaprenyl diphosphate → 2-Demethylmenaquinol 9 + CO2 + Diphosphate in the cytoplasm. 1,4-dihydroxy-2-naphthoate nonaprenyltransferase, no gene assigned.
- S-Adenosyl-L-methionine + 2-Demethylmenaquinol 9 → S-Adenosyl-L-homocysteine + H+ + Menaquinol 9 in the cytoplasm. S-adenosylmethione:2-demthylmenaquinole methyltransferase (menaquinone 9), encoded by DC74_3892.
- H2O + Protoheme + Farnesyl diphosphate → Diphosphate + Heme O in the cytoplasm. Heme O synthase (EC 2.5.1.-), encoded by DC74_2408.
- Heme O + H2O → 4 H+ + Heme A in the cytoplasm. Heme A synthase (EC 1.3), encoded by DC74_2404.
- Farnesyl diphosphate + 8 Isopentenyl diphosphate → Undecaprenyl diphosphate + 8 Diphosphate in the cytoplasm. Undecaprenyl diphosphate synthase (EC 2.5.1, 2.5.1.31, 2.5.1.), encoded by DC74_3052 or DC74_5189.
- Isopentenyl diphosphate ⇌ Dimethylallyl diphosphate in the cytoplasm. isopentenyl-diphosphate D-isomerase (EC 5.3.3.2), encoded by DC74_6770.
- H+ + 1-hydroxy-2-methyl-2-(E)-butenyl 4-diphosphate + NADH → H2O + NAD+ + Isopentenyl diphosphate in the cytoplasm. 1-hydroxy-2-methyl-2-(E)-butenyl 4-diphosphate reductase (ipdp) (EC 1.17.1.2), encoded by DC74_5224.
- IscS with bound sulfur + H+ + 1-deoxy-D-xylulose 5-phosphate + NADPH + dehydroglycine + ATP → Diphosphate + CO2 + 4-Methyl-5-(2-phosphoethyl)-thiazole + NADP+ + IscS sulfur acceptor protein + 2 H2O + AMP in the cytoplasm. thiazole phosphate synthesis, encoded by SCO2108 and DC74_5609.
- 2-Methyl-4-amino-5-hydroxymethylpyrimidine diphosphate + 4-Methyl-5-(2-phosphoethyl)-thiazole + H+ → Diphosphate + Thiamin monophosphate in the cytoplasm. thiamine-phosphate diphosphorylase (EC 2.5.1.3), encoded by DC74_2587.
- Thiamin monophosphate + ATP → Thiamine diphosphate + ADP in the cytoplasm. thiamine-phosphate kinase (EC 2.7.4.16), encoded by DC74_5693.
- IscS sulfur acceptor protein + L-Cysteine → L-Alanine + IscS with bound sulfur in the cytoplasm. ISC/NIF Cysteine desulfuration, encoded by DC74_5609.
- Pyridoxal 5'-phosphate + L-Alanine → Pyruvate + Pyridoxamine 5'-phosphate in the cytoplasm. alanine transaminase, encoded by DC74_1832 or DC74_5595 or DC74_5476 or DC74_5030.
- O2 + H2O + Pyridoxamine 5'-phosphate → Hydrogen peroxide + Pyridoxal 5'-phosphate + Ammonium in the cytoplasm. pyridoxamine 5'-phosphate oxidase (EC 1.4.3.5), encoded by DC74_4859.
- D-Alanine + Pyridoxal 5'-phosphate → Pyruvate + Pyridoxamine 5'-phosphate in the cytoplasm. D-alanine transaminase, encoded by DC74_1832 or DC74_5595 or DC74_5476 or DC74_5030.
- L-Alanine + Pimeloyl-[acyl-carrier protein] → acyl carrier protein + 8-Amino-7-oxononanoate + CO2 in the cytoplasm. 8-amino-7-oxononanoate synthase (EC 2.3.1.47), encoded by DC74_1478 or DC74_7226.
- S-Adenosyl-L-methionine + 8-Amino-7-oxononanoate ⇌ S-Adenosyl-4-methylthio-2-oxobutanoate + 7,8-Diaminononanoate in the cytoplasm. adenosylmethionine-8-amino-7-oxononanoate transaminase (EC 2.6.1.62), encoded by DC74_7028 or DC74_5759 or DC74_7224 or DC74_4030 or DC74_4435.
- 7,8-Diaminononanoate + ATP + CO2 → 3 H+ + ADP + Dethiobiotin + Phosphate in the cytoplasm. dethiobiotin synthase (EC 6.3.3.3), encoded by DC74_7223.
- S-Adenosyl-L-methionine + [2Fe-2S] iron-sulfur cluster + Dethiobiotin → H+ + Biotin + L-Methionine + 5'-Deoxyadenosine + [2Fe-1S] desulfurated iron-sulfur cluster in the cytoplasm. Biotin synthase, encoded by DC74_7225.
- ATP + SufSE with bound sulfur + [2Fe-1S] desulfurated iron-sulfur cluster + H2O + SufBCD scaffold complex → 5 H+ + ADP + SufSE sulfur acceptor complex + SufBCD with bound [2Fe-2S] cluster + Phosphate in the cytoplasm. SUF [2Fe-2S] regeneration, encoded by DC74_6343 and DC74_2396 and DC74_2636 and DC74_2397 and DC74_2399 and DC74_2400.
- H2O + SufBCD with bound [2Fe-2S] cluster + ATP + 2 SufSE with bound sulfur + 2 Fe2+ + FADH2 → 7 H+ + ADP + FAD + SufBCD with two bound [2Fe-2S] clusters + 2 SufSE sulfur acceptor complex + Phosphate in the cytoplasm. SUF [2Fe-2S] Synthesis II, encoded by DC74_6343 and DC74_2396 and DC74_2636 and DC74_2397 and DC74_2399 and DC74_2400.
- SufBCD with two bound [2Fe-2S] clusters + FADH2 + 2 H+ → SufBCD with bound [4Fe-4S] cluster + FAD in the cytoplasm. SUF [4Fe-4S] Reduction, encoded by DC74_2397 and DC74_2399 and DC74_2400.
- SufBCD with bound [4Fe-4S] cluster + 4 H+ → SufBCD scaffold complex + [4Fe-4S] iron-sulfur cluster in the cytoplasm. SUF [4Fe-4S] Transfer, encoded by DC74_2397 and DC74_2399 and DC74_2400.
- [4Fe-4S] iron-sulfur cluster + 2 S-Adenosyl-L-methionine + octanoate (protein bound) + NAD+ → lipoate (protein bound) + [2Fe-2S] iron-sulfur cluster + 2 5'-Deoxyadenosine + 2 L-Methionine + 2 Fe2+ + NADH in the cytoplasm. Lipoate synthase, encoded by DC74_2686.
- 5'-Deoxyadenosine + H2O → Adenine + 5'-deoxyribose in the cytoplasm. 5'-deoxyadenosine nuclosidase, no gene assigned.
- Fe2+ + Protoporphyrin → 2 H+ + Protoheme in the cytoplasm. Ferrochelatase (EC 4.99.1.1), encoded by DC74_5930.
- SufBCD scaffold complex + 2 Fe2+ + H2O + ATP + 2 SufSE with bound sulfur + FADH2 → FAD + 7 H+ + SufBCD with bound [2Fe-2S] cluster + 2 SufSE sulfur acceptor complex + Phosphate + ADP in the cytoplasm. SUF [2Fe-2S] Synthesis, encoded by DC74_6343 and DC74_2396 and DC74_2636 and DC74_2397 and DC74_2399 and DC74_2400.
- 4 H+ + SufBCD with bound [2Fe-2S] cluster → [2Fe-2S] iron-sulfur cluster + SufBCD scaffold complex in the cytoplasm. SUF [2Fe-2S] Transfer, encoded by DC74_2397 and DC74_2399 and DC74_2400.
- SufSE sulfur acceptor complex + L-Cysteine → L-Alanine + SufSE with bound sulfur in the cytoplasm. SUF Cysteine desulfuration, encoded by DC74_6343 or DC74_2396 or DC74_2636.
- Fe2+ + sirohydrochlorin → Siroheme + 3 H+ in the cytoplasm. sirohydrochlorin ferrochelatase (EC 4.99.1.4), encoded by DC74_2005.
- H+ + ATP + Biotin → Diphosphate + Biotinyl-5'-AMP in the cytoplasm. biotin-[acetyl-CoA-carboxylase] ligase (EC 6.2.1.11, 6.3.4.10, 6.3.4.11), encoded by DC74_5115.
- H2O + acyl carrier protein → Pantetheine 4'-phosphate + apoprotein + H+ in the cytoplasm. acyl-carrier-protein phosphodiesterase (EC 3.1.4.14), encoded by DC74_4178.
- CoA + apoprotein → Adenosine 3',5'-bisphosphate + H+ + acyl carrier protein in the cytoplasm. acyl-carrier protein synthase (EC 2.7.8.7), encoded by DC74_3786.
- Pantetheine 4'-phosphate + H+ + ATP → Diphosphate + Dephospho-CoA in the cytoplasm. pantetheine-phosphate adenylyltransferase (EC 2.7.7.3), encoded by DC74_5699.
- Dephospho-CoA + ATP → ADP + CoA + H+ in the cytoplasm. dephospho-CoA kinase (EC 2.7.1.24), encoded by DC74_2460.
- MoaD Protein with bound AMP + IscS with bound sulfur + NADH → MoaD Protein with thiocarboxylate + NAD+ + IscS sulfur acceptor protein + AMP in the cytoplasm. MoaD sulfuration (nadh, assumed), encoded by DC74_5349 and DC74_5609.
- 2 MoaD Protein with thiocarboxylate + Cu2+ + cyclic pyranopterin monophosphate → molybdopterin + 5 H+ + 2 MoaD Protein with carboxylate in the cytoplasm. molybdopterin synthase, encoded by DC74_5349.
- H+ + ATP + MoaD Protein with carboxylate → MoaD Protein with bound AMP + Diphosphate in the cytoplasm. molybdopterin synthase sulfurylase, encoded by DC74_5326.
- H+ + ATP + molybdopterin → Diphosphate + adenylated molybdopterin in the cytoplasm. molybdopterin adenylyltransferase (EC 2.7.7.75), encoded by DC74_3635.
- adenylated molybdopterin + molybdenum cofactor → AMP + bis-molybdenum cofactor + Cu2+ in the cytoplasm. bis-molybdenum cofactor synthase, encoded by DC74_3637.
- H+ + GTP + bis-molybdenum cofactor → Diphosphate + bis-molybdopterin mono-guanine dinucleotide in the cytoplasm. bis-molybdopterin guanine dinucleotide synthase (single GDP), encoded by DC74_4155.
- bis-molybdopterin mono-guanine dinucleotide + GTP + H+ → bis-molybdopterin guanine dinucleotide + Diphosphate in the cytoplasm. bis-molybdopterin guanine dinucleotide synthase, encoded by DC74_4155.
- tungsten binding cofactor + adenylated molybdopterin → Cu2+ + AMP + tungsten bispterin cofactor in the cytoplasm. tungsten bispterin cofactor synthase, encoded by DC74_3637.
- H+ + tungsten bispterin cofactor + GTP → tungsten bispterin cofactor mono-guanine dinucleotide + Diphosphate in the cytoplasm. tungsten bispterin guanine dinucleotide synthase (single GDP), encoded by DC74_4155.
- H+ + GTP + tungsten bispterin cofactor mono-guanine dinucleotide → Diphosphate + tungsten bispterin cofactor guanine dinucleotide in the cytoplasm. tungsten bispterin guanine dinucleotide synthase, encoded by DC74_4155.
- 2 H+ + Molybdate + adenylated molybdopterin → AMP + H2O + molybdenum cofactor + Cu2+ in the cytoplasm. molybdenum cofactor synthase, encoded by DC74_3637.
- H+ + molybdenum cofactor + GTP → molybdopterin guanine dinucleotide + Diphosphate in the cytoplasm. molybdopterin guanine dinucleotide synthase, encoded by DC74_4155.
- 2 H+ + adenylated molybdopterin + tungstate → AMP + tungsten binding cofactor + Cu2+ + H2O in the cytoplasm. tungsten pterin cofactor synthase, encoded by DC74_3637.
- tRNA (Glu) + L-Glutamate + ATP → Diphosphate + AMP + L-Glutamyl-tRNA(Glu) in the cytoplasm. Glutamyl-tRNA synthetase (EC 6.1.1, 6.1.1.17, 6.1.1.24), encoded by DC74_5679.
- H+ + L-Glutamyl-tRNA(Glu) + NADPH → L-Glutamate 1-semialdehyde + tRNA (Glu) + NADP+ in the cytoplasm. glutamyl-tRNA reductase (EC 1.2.1.70), encoded by DC74_3965.
- L-Glutamate 1-semialdehyde ⇌ 5-Amino-4-oxopentanoate in the cytoplasm. glutamate-1-semialdehyde aminotransferase (EC 5.4.3.8), encoded by DC74_1140 or DC74_3941.
- 2 5-Amino-4-oxopentanoate → Porphobilinogen + 2 H2O + H+ in the cytoplasm. porphobilinogen synthase (EC 4.2.1.24), encoded by DC74_3962.
- H2O + 4 Porphobilinogen → Hydroxymethylbilane + 4 Ammonium in the cytoplasm. hydroxymethylbilane synthase (EC 2.5.1.61, 4.3.1.8), encoded by DC74_3964 or DC74_902.
- Hydroxymethylbilane → H2O + Uroporphyrinogen III in the cytoplasm. uroporphyrinogen-III synthase (EC 4.2.1.75), encoded by DC74_3963.
- Uroporphyrinogen III + 2 S-Adenosyl-L-methionine → H+ + 2 S-Adenosyl-L-homocysteine + dihydrosirohydrochlorin in the cytoplasm. uroporphyrinogen methyltransferase (EC 2.1.1.107), encoded by DC74_2005.
- S-Adenosyl-L-methionine + dihydrosirohydrochlorin → S-Adenosyl-L-homocysteine + H+ + Precorrin 3A in the cytoplasm. precorrin-2 C20-methyltransferase (EC 2.1.1.130), encoded by SCO1853.
- H+ + 0.5 O2 + Precorrin 3A → Precorrin 3B in the cytoplasm. precorrin-3B synthase, no gene assigned.
- Precorrin 3B + S-Adenosyl-L-methionine → 3 H+ + Precorrin 4 + S-Adenosyl-L-homocysteine in the cytoplasm. precorrin-3B C17-methyltransferase (EC 2.1.1.131), encoded by DC74_4105.
- Precorrin 4 + S-Adenosyl-L-methionine → Precorrin 5 + S-Adenosyl-L-homocysteine + H+ in the cytoplasm. precorrin-4 C11-methyltransferase (EC 2.1.1.133), encoded by DC74_4109.
- H2O + S-Adenosyl-L-methionine + Precorrin 5 → H+ + Precorrin 6A + Acetate + S-Adenosyl-L-homocysteine in the cytoplasm. precorrin-6A synthase, encoded by SCO6971.
- Precorrin 6A + NADPH + H+ → Precorrin 6B + NADP+ in the cytoplasm. precorrin-6A reductase (EC 1.3.1.54), encoded by DC74_4106.
- 2 S-Adenosyl-L-methionine + Precorrin 6B → 2 H+ + CO2 + Precorrin 8 + 2 S-Adenosyl-L-homocysteine in the cytoplasm. precorrin-6Y C5,15-methyltransferase (decarboxylating) (EC 2.1.1.132), encoded by DC74_2009.
- H+ + Precorrin 8 → Hydrogenobyrinate in the cytoplasm. precorrin-8X methylmutase (EC 5.4.99.61), encoded by DC74_4104.
- H2O + 2 L-Glutamine + Hydrogenobyrinate + 2 ATP → 2 H+ + 2 ADP + Diphosphate + 2 L-Glutamate + Hydrogenobyrinate a,c diamide in the cytoplasm. hydrogenobyrinic acid a,c-diamide synthase (glutamine-hydrolysing), encoded by DC74_2358.
- L-Glutamate + 2-Oxo-3-hydroxy-4-phosphobutanoate ⇌ O-Phospho-4-hydroxy-L-threonine + 2-Oxoglutarate in the cytoplasm. O-Phospho-4-hydroxy-L-threonine:2-oxoglutarate aminotransferase (EC 2.6.1.52), encoded by DC74_4843.
- O-Phospho-4-hydroxy-L-threonine + H2O → Phosphate + 4-Hydroxy-L-threonine in the cytoplasm. 4-Hydroxy-L-threonine synthase (EC 4.2.3, 4.2.3.1), encoded by DC74_5467 or DC74_4783.
- Hydrogenobyrinate a,c diamide + ATP + Co2+ + H2O → 2 H+ + ADP + Cob(II)yrinate a,c diamide + Phosphate in the cytoplasm. cobaltochelatase (EC 6.6.1.2), encoded by DC74_4102.
- 2 Cob(II)yrinate a,c diamide + NADH → H+ + NAD+ + 2 Cob(I)yrinate a,c diamide in the cytoplasm. cob(II)yrinic acid a,c-diamide reductase, no gene assigned.
- Cob(I)yrinate a,c diamide + H+ + ATP → Adenosyl cobyrinate diamide + Inorganic triphosphate in the cytoplasm. cob(I)yrinic acid a,c-diamide adenosyltransferase (EC 2.5.1.17), encoded by DC74_2357.
- Adenosyl cobyrinate diamide + 4 L-Glutamine + 4 H2O + 4 ATP → 4 H+ + adenosyl-cobyric acid + 4 L-Glutamate + 4 Phosphate + 4 ADP in the cytoplasm. adenosylcobyric acid synthase (glutamine-hydrolysing) (EC 6.3.5.10), encoded by DC74_2355.
- ATP + 1-Aminopropan-2-ol + adenosyl-cobyric acid → H+ + ADP + Adenosyl cobinamide + Phosphate in the cytoplasm. adenosylcobinamide-phosphate synthase (EC 6.3.1.10), encoded by DC74_2354.
- Adenosyl cobinamide + ATP → H+ + Adenosyl cobinamide phosphate + ADP in the cytoplasm. Adenosyl cobinamide kinase (EC 2.7.1.156), encoded by DC74_2666.
- GTP + H+ + Adenosyl cobinamide phosphate → Diphosphate + Adenosine-GDP-cobinamide in the cytoplasm. Adenosyl cobinamide phosphate guanyltransferase (EC 2.7.7.62), encoded by DC74_2666.
- N1-(alpha-D-ribosyl)-5,6-dimethylbenzimidazole + Adenosine-GDP-cobinamide → H+ + GMP + Adenosylcobalamin in the cytoplasm. Adenosylcobalamin 5'-phosphate synthase (EC 2.7.8.26), encoded by DC74_2670.
- H+ + Cobinamide + ATP ⇌ Adenosyl cobinamide + Inorganic triphosphate in the cytoplasm. Cobinamide adenyltransferase (EC 2.5.1.17), encoded by DC74_2357.
- D-1-Aminopropan-2-ol O-phosphate + ATP + adenosyl-cobyric acid → H+ + ADP + Adenosyl cobinamide phosphate + Phosphate in the cytoplasm. adenosylcobinamide-phosphate synthase (EC 6.3.1.10), encoded by DC74_2354.
- Co2+ + dihydrosirohydrochlorin → 3 H+ + cobalt-precorrin 2 in the cytoplasm. sirohydrochlorin cobaltochelatase (EC 4.99.1.3), encoded by DC74_2359.
- NAD+ + dihydrosirohydrochlorin → H+ + NADH + sirohydrochlorin in the cytoplasm. sirohydrochlorin dehydrogenase (NAD) (EC 1.3.1.76), encoded by DC74_2005.
- 4 H+ + Uroporphyrinogen III → 4 CO2 + Coproporphyrinogen III in the cytoplasm. uroporphyrinogen decarboxylase (uroporphyrinogen III) (EC 4.1.1.37), encoded by DC74_6067.
- 2 S-Adenosyl-L-methionine + Coproporphyrinogen III → 2 CO2 + Protoporphyrinogen IX + 2 5'-Deoxyadenosine + 2 L-Methionine in the cytoplasm. Oxygen Independent coproporphyrinogen-III oxidase (EC 1.3.98.3, 1.3.99.22), encoded by DC74_3087.
- Protoporphyrinogen IX + 1.5 O2 → Protoporphyrin + 3 H2O in the cytoplasm. protoporphyrinogen oxidase (aerobic) (EC 1.3.3.4), encoded by DC74_6072.
- 5-amino-1-(5-phospho-D-ribosyl)imidazole + 2 H+ → 4-Amino-5-hydroxymethyl-2-methylpyrimidine + Phosphate + Glycolaldehyde in the cytoplasm. 4-amino-5-hydroxymethyl-2-methylpyrimidine synthetase, encoded by DC74_4268.
- 4-Amino-5-hydroxymethyl-2-methylpyrimidine + ATP → ADP + 4-Amino-2-methyl-5-phosphomethylpyrimidine + H+ in the cytoplasm. hydroxymethylpyrimidine kinase (ATP) (EC 2.7.1.49), encoded by DC74_5694.
- 4-Amino-2-methyl-5-phosphomethylpyrimidine + ATP → 2-Methyl-4-amino-5-hydroxymethylpyrimidine diphosphate + ADP in the cytoplasm. phosphomethylpyrimidine kinase (EC 2.7.4.7), encoded by DC74_5694.
- CTP + 4-Amino-5-hydroxymethyl-2-methylpyrimidine → CDP + H+ + 4-Amino-2-methyl-5-phosphomethylpyrimidine in the cytoplasm. hydroxymethylpyrimidine kinase (CTP), encoded by DC74_5694.